Aminosugar metabolism in an organism or community that the file does not name
Subsystem of Pseudomonas_E_qingdaonensis_S29_bc29_testmultiplegenomes (TheMEMOLab/SalmonMicrobialGenomeAtlas_SMGA), a genome-scale metabolic model of an organism or community that the file does not name. It holds 7 reactions and 12 genes.

- N-acetyl-D-mannosamine + H2O + Phosphoenolpyruvate → N-acetylneuraminate + phosphate in the cytosol. N-acetylneuraminate synthase, encoded by Pseudomonas_E_qingdaonensis_S29_bc29__testmultiplegenomes.RAST.CDS.301.
- N-acetylneuraminate + CTP → CMP-N-acetyl-beta-neuraminate(2-) + Diphosphate in the cytosol. CMP Sialic Acid Synthase, encoded by Pseudomonas_E_qingdaonensis_S29_bc29__testmultiplegenomes.RAST.CDS.310.
- N,N-diacetylchitobiose + H2O ⇌ 2 N-acetyl-D-glucosamine in the cytosol. Hexosaminidase (EC 3.2.1.52), encoded by Pseudomonas_E_qingdaonensis_S29_bc29__testmultiplegenomes.RAST.CDS.603 or Pseudomonas_E_qingdaonensis_S29_bc29__testmultiplegenomes.RAST.CDS.604.
- D-Fructose 6-phosphate + L-glutamine → D-Glucosamine 6-phosphate + L-glutamate in the cytosol. Glutamine-Fructose-6-Phosphate Transaminase (EC 2.6.1.16), encoded by Pseudomonas_E_qingdaonensis_S29_bc29__testmultiplegenomes.RAST.CDS.4856 or Pseudomonas_E_qingdaonensis_S29_bc29__testmultiplegenomes.RAST.CDS.4857.
- N-Acetyl-D-glucosamine 1-phosphate + H+ + UTP → Diphosphate + UDP-N-acetyl-alpha-D-glucosamine(2-) in the cytosol. UDP-N-Acetylglucosamine Diphosphorylase (EC 2.7.7.23), encoded by Pseudomonas_E_qingdaonensis_S29_bc29__testmultiplegenomes.RAST.CDS.4854 and Pseudomonas_E_qingdaonensis_S29_bc29__testmultiplegenomes.RAST.CDS.4854.
- (R)-3-Hydroxytetradecanoyl-[acyl-carrier protein] + UDP-N-acetyl-alpha-D-glucosamine(2-) ⇌ acyl carrier protein + UDP-3-O-(3-hydroxytetradecanoyl)-N-acetylglucosamine in the cytosol. UDP-N-acetylglucosamine acyltransferase (EC 2.3.1.129), encoded by (Pseudomonas_E_qingdaonensis_S29_bc29__testmultiplegenomes.RAST.CDS.3289 or Pseudomonas_E_qingdaonensis_S29_bc29__testmultiplegenomes.RAST.CDS.3287 or Pseudomonas_E_qingdaonensis_S29_bc29__testmultiplegenomes.RAST.CDS.3288) or Pseudomonas_E_qingdaonensis_S29_bc29__testmultiplegenomes.RAST.CDS.421.
- Phosphoenolpyruvate + UDP-N-acetyl-alpha-D-glucosamine(2-) ⇌ phosphate + UDP-N-acetyl-3-O-(1-carboxyvinyl)-D-glucosamine in the cytosol. UDP-N-acetylglucosamine 1-carboxyvinyltransferase (EC 2.5.1.7), encoded by Pseudomonas_E_qingdaonensis_S29_bc29__testmultiplegenomes.RAST.CDS.3516.